ethylene biosynthesis V (engineered) in Streptococcus sp. C150
Subsystem of Generated by homology with MetaCyc database (JunGeng/Microbiota-D3), a genome-scale metabolic model of Streptococcus sp. C150. It holds 5 reactions and 4 genes.

1. enolase;phosphoglycerate enolase;phosphopyruvate hydratase, EC 4.2.1.11
   2-phospho-D-glycerate ⇌ phosphoenolpyruvate + H2O  (system)
   Genes: WP_002889001.1

2. phosphoenolpyruvate carboxylase, EC 4.1.1.31
   hydrogencarbonate + phosphoenolpyruvate → oxaloacetate + phosphate  (system)
   Genes: WP_008534265.1

3. citrate synthase, EC 2.3.3.16, 2.3.3.1
   acetyl-CoA + oxaloacetate + H2O → citrate + CoA + H+  (system)
   Genes: WP_008534297.1

4. citrate hydro-lyase;citrate dehydratase;citrate hydro-lyase (cis-aconitate-forming);aconitase;aconitate hydratase;Cytoplasmic aconitate hydratase
   citrate ⇌ cis-aconitate + H2O  (system)
   Genes: WP_008534296.1

5. D-threo-isocitrate hydro-lyase (cis-aconitate-forming);aconitate hydratase;aconitase
   cis-aconitate + H2O ⇌ D-threo-isocitrate  (system)
   Genes: WP_008534296.1

Genes: WP_008534297.1, WP_008534296.1, WP_002889001.1, WP_008534265.1